Lactobacillus_SEED_model (SystemsBioinformatics/pub-data): Tryptophan metabolism
Organism: an organism or community that the file does not name
3 reactions and 3 genes.
The model file names no subsystems; reactions are grouped by the subsystem or pathway that their identifiers have in BiGG, VMH, KEGG or MetaCyc, so a group may be only a fragment of its pathway.

1. R04917 (R_rxn03366_c0), EC 1.2.1.-
   H2O + NADP + 5-(2'-Formylethyl)-4,6-dihydroxypicolinate <=> 2 H+ + NADPH + 5-(2'-Carboxyethyl)-4,6-dihydroxypicolinate  (cytosol_0)
   Genes: NC_004567.2_prot_YP_004890238.1_2124 or NC_004567.2_prot_YP_004889214.1_1110
   Note: PROTEIN_ASSOCIATION:(NC_004567.2_prot_YP_004890238.1_2124 or NC_004567.2_prot_YP_004889214.1_1110)

2. R04916 (R_rxn03365_c0), EC 1.2.1.-
   H2O + NAD + 5-(2'-Formylethyl)-4,6-dihydroxypicolinate <=> 2 H+ + NADH + 5-(2'-Carboxyethyl)-4,6-dihydroxypicolinate  (cytosol_0)
   Genes: NC_004567.2_prot_YP_004889214.1_1110 or NC_004567.2_prot_YP_004890238.1_2124
   Note: PROTEIN_ASSOCIATION:(NC_004567.2_prot_YP_004889214.1_1110 or NC_004567.2_prot_YP_004890238.1_2124)

3. Indole 3 acetamide amidohydrolase (R_rxn02222_c0), EC 3.5.1.4
   H2O + Indole-3-acetamide => NH3 + Indoleacetate  (cytosol_0)
   Genes: NC_004567.2_prot_YP_004888453.1_357
   Note: PROTEIN_ASSOCIATION:NC_004567.2_prot_YP_004888453.1_357

Genes: NC_004567.2_prot_YP_004890238.1_2124, NC_004567.2_prot_YP_004889214.1_1110, NC_004567.2_prot_YP_004888453.1_357